One subsystem of KBase model GCF_000972865.1, a genome-scale metabolic model of Pseudoxanthomonas suwonensis: 22 reactions and 11 genes.
The model file names no subsystems; reactions are grouped by the subsystem or pathway that their identifiers have in BiGG, VMH, KEGG or MetaCyc, so a group may be only a fragment of its pathway.

- H2O [cytosol] + ATP [cytosol] + Cbl [extracellular space] → ADP [cytosol] + Phosphate [cytosol] + H+ [cytosol] + Cbl [cytosol]. Cob(1)alamin transport via ABC system (EC 3.6.3.33), encoded by WQ53_RS10995.
- Phosphoenolpyruvate [cytosol] + GLUM [extracellular space] ⇌ Pyruvate [cytosol] + D-Glucosamine phosphate [cytosol]. D-glucosamine transport via PEP:Pyr PTS, encoded by WQ53_RS13350.
- Phosphoenolpyruvate [cytosol] + D-Fructose [extracellular space] ⇌ Pyruvate [cytosol] + D-fructose-1-phosphate [cytosol]. D-fructose transport via PEP:Pyr PTS, encoded by WQ53_RS13350.
- Phosphoenolpyruvate [cytosol] + D-Mannitol [extracellular space] ⇌ Pyruvate [cytosol] + D-mannitol-1-phosphate [cytosol]. mannitol transport via PEP:Pyr PTS, encoded by WQ53_RS13350.
- Phosphoenolpyruvate [cytosol] + Maltose [extracellular space] ⇌ Pyruvate [cytosol] + maltose-6-phosphate [cytosol]. maltose transport via PEP:Pyr PTS, encoded by WQ53_RS13350.
- Phosphoenolpyruvate [cytosol] + Sucrose [extracellular space] ⇌ Pyruvate [cytosol] + 6-Phosphosucrose [cytosol]. sucrose transport via PEP:Pyr PTS, encoded by WQ53_RS13350.
- Phosphoenolpyruvate [cytosol] + Dulcose [extracellular space] ⇌ Pyruvate [cytosol] + Galactitol 1-phosphate [cytosol]. Galactitol transport via PEP:Pyr PTS, encoded by WQ53_RS13350.
- Phosphoenolpyruvate [cytosol] + N-Acetyl-D-glucosamine [extracellular space] ⇌ Pyruvate [cytosol] + N-Acetyl-D-glucosamine 6-phosphate [cytosol]. N-Acetyl-D-glucosamine transport via PEP:Pyr PTS, encoded by WQ53_RS13350.
- Phosphoenolpyruvate [cytosol] + Ursin [extracellular space] ⇌ Pyruvate [cytosol] + Arbutin-6P [cytosol]. arbutin transport via PEP:Pyr PTS, encoded by WQ53_RS13350.
- Phosphoenolpyruvate [cytosol] + Sorbitol [extracellular space] ⇌ Pyruvate [cytosol] + Sorbitol 6-phosphate [cytosol]. D-sorbitol transport via PEP:Pyr PTS, encoded by WQ53_RS13350.
- Phosphoenolpyruvate [cytosol] + D-Mannose [extracellular space] ⇌ Pyruvate [cytosol] + D-mannose-6-phosphate [cytosol]. D-mannose transport via PEP:Pyr PTS, encoded by WQ53_RS13350.
- D-Glucose [extracellular space] + Phosphoenolpyruvate [cytosol] ⇌ Pyruvate [cytosol] + D-glucose-6-phosphate [cytosol]. D-glucose transport via PEP:Pyr PTS, encoded by WQ53_RS13350.
- Phosphoenolpyruvate [cytosol] + TRHL [extracellular space] ⇌ Pyruvate [cytosol] + Trehalose 6-phosphate [cytosol]. trehalose transport via PEP:Pyr PTS, encoded by WQ53_RS13350.
- L-Glutamate [extracellular space] + Na+ [extracellular space] ⇌ L-Glutamate [cytosol] + Na+ [cytosol]. Na+/glutamate symport, encoded by WQ53_RS04120 and WQ53_RS12200.
- H+ [extracellular space] + GLCN [extracellular space] ⇌ H+ [cytosol] + GLCN [cytosol]. D-gluconate transport via proton symport, reversible, encoded by WQ53_RS05905.
- L-Arginine [extracellular space] + Ornithine [cytosol] ⇌ L-Arginine [cytosol] + Ornithine [extracellular space]. arginine/ornithine antiporter, encoded by WQ53_RS16035.
- H2O [cytosol] + ATP [cytosol] + Spermidine [extracellular space] → ADP [cytosol] + Phosphate [cytosol] + H+ [cytosol] + Spermidine [cytosol]. spermidine transport via ABC system (EC 3.6.3.31), encoded by WQ53_RS02360 and WQ53_RS02365 and WQ53_RS02355.
- H+ [extracellular space] + Xylose [extracellular space] ⇌ H+ [cytosol] + Xylose [cytosol]. D-xylose transport in via proton symport, encoded by WQ53_RS13285.
- H2O [cytosol] + ATP [cytosol] + Putrescine [extracellular space] → ADP [cytosol] + Phosphate [cytosol] + H+ [cytosol] + Putrescine [cytosol]. putrescine transport via ABC system (EC 3.6.3.31), encoded by WQ53_RS02355 and WQ53_RS02365 and WQ53_RS02360.
- H+ [extracellular space] + Glucuronate [extracellular space] ⇌ H+ [cytosol] + Glucuronate [cytosol]. D-glucuronate transport via proton symport, reversible (EC 2.A.1.14.-), encoded by WQ53_RS05850.
- H+ [extracellular space] + D-Galacturonate [extracellular space] ⇌ H+ [cytosol] + D-Galacturonate [cytosol]. D-galacturonate transport via proton symport, reversible (EC 2.A.1.14.-), encoded by WQ53_RS05850.
- Mn2+ [extracellular space] + H+ [extracellular space] → Mn2+ [cytosol] + H+ [cytosol]. manganese transport in via proton symport (EC 2.A.55.-.-), no gene assigned.

Genes: WQ53_RS10995, WQ53_RS13350, WQ53_RS04120, WQ53_RS12200, WQ53_RS05905, WQ53_RS16035, WQ53_RS02360, WQ53_RS02365, WQ53_RS02355, WQ53_RS13285, WQ53_RS05850

Subsystem: Transport, Inner Membrane